Purine metabolism in Bradyrhizobium diazoefficiens USDA 110
Subsystem of No description (dengxiao01/model_contorl), a genome-scale metabolic model of Bradyrhizobium diazoefficiens USDA 110. It holds 3 reactions and 4 genes.
The model file names no subsystems; reactions are grouped by the subsystem or pathway that their identifiers have in BiGG, VMH, KEGG or MetaCyc, so a group may be only a fragment of its pathway.

1. mnxr115623, EC 3.1.3.5
   a ribonucleoside + phosphate <=> a ribonucleoside 5'-phosphate + H2O  (generic compartment 1)
   Genes: surE;bll4746

2. mnxr145113, EC 2.4.2.22, 2.4.2.7, 2.4.2.8
   GMP + diphosphate <=> 5-phospho-alpha-D-ribose 1-diphosphate + guanine  (generic compartment 1)
   Genes: gpt;bll5610

3. mnxr192576, EC 6.3.2.6
   (2S)-2-[5-amino-1-(5-phospho-beta-D-ribosyl)imidazole-4-carboxamido]succinate + 2 H(+) + ADP + phosphate <=> L-aspartate + ATP + 5-amino-1-(5-phospho-D-ribosyl)imidazole-4-carboxylate  (generic compartment 1)
   Genes: purC1;bll5729 or purC2;bll0812